AGORA2 Enterobacter nov ERR2221289: Lysine metabolism
Organism: Enterobacter nov ERR2221289
9 reactions and 9 genes.

1. homocitrate synthase, EC 2.3.3.14
   Acetyl-CoA + 2-Oxoglutarate + H2O -> CoA + H+ + Homocitrate  (cytosol)
   Genes: ERR2221289.contigs.RAST.CDS.5709
   MetaNetX MNXR2925

2. L-2-Amino-6-oxopimelate conversion to 2,3,4,5-Tetrahydrodipicolinate (spontaneous)
   L-2-Amino-6-oxopimelate -> H2O + H+ + 2,3,4,5-Tetrahydrodipicolinate  (cytosol)
   MetaNetX MNXR15641

3. tetrahydrodipicolinate succinylase, EC 2.3.1.117
   H2O + Succinyl-CoA + 2,3,4,5-Tetrahydrodipicolinate -> CoA + N-Succinyl-2-L-amino-6-oxoheptanedioate  (cytosol)
   Genes: ERR2221289.contigs.RAST.CDS.3791
   MetaNetX MNXR5036

4. succinyldiaminopimelate transaminase, EC 2.6.1.17
   2-Oxoglutarate + N-Succinyl-LL-2,6-diaminoheptanedioate <-> L-glutamate + N-Succinyl-2-L-amino-6-oxoheptanedioate  (cytosol)
   Genes: ERR2221289.contigs.RAST.CDS.2503
   MetaNetX MNXR32377

5. succinyl-diaminopimelate desuccinylase, EC 3.5.1.18
   H2O + N-Succinyl-LL-2,6-diaminoheptanedioate -> LL-2,6-Diaminoheptanedioate + Succinate  (cytosol)
   Genes: ERR2221289.contigs.RAST.CDS.4388
   MetaNetX MNXR4792

6. diaminopimelate epimerase, EC 5.1.1.7
   LL-2,6-Diaminoheptanedioate <-> meso-2,6-Diaminoheptanedioate  (cytosol)
   Genes: ERR2221289.contigs.RAST.CDS.1251
   MetaNetX MNXR1432

7. diaminopimelate decarboxylase, EC 4.1.1.20
   meso-2,6-Diaminoheptanedioate + H+ -> CO2 + L-lysine  (cytosol)
   Genes: ERR2221289.contigs.RAST.CDS.3277
   MetaNetX MNXR1430

8. Lysine 2,3-aminomutase (EC 5.4.3.2)
   L-lysine <-> (3S)-3,6-Diaminohexanoate  (cytosol)
   Genes: ERR2221289.contigs.RAST.CDS.4955
   MetaNetX MNXR3345

9. lysine decarboxylase, EC 4.1.1.18
   H+ + L-lysine -> 1,5-Diaminopentane + CO2  (cytosol)
   Genes: ERR2221289.contigs.RAST.CDS.2126 or ERR2221289.contigs.RAST.CDS.3768
   MetaNetX MNXR3346

Genes: ERR2221289.contigs.RAST.CDS.3277, ERR2221289.contigs.RAST.CDS.1251, ERR2221289.contigs.RAST.CDS.5709, ERR2221289.contigs.RAST.CDS.4955, ERR2221289.contigs.RAST.CDS.2126, ERR2221289.contigs.RAST.CDS.3768, ERR2221289.contigs.RAST.CDS.4388, ERR2221289.contigs.RAST.CDS.2503, ERR2221289.contigs.RAST.CDS.3791